A KEGG organism pathway
Organism: Hyaena hyaena (striped hyena) (Eukaryotes > Animals > Mammals > Carnivora) (part 12 of 14)
The steps and any description are KEGG's general ones. This genome's genes are matched to them by orthology.

[Further reactions]
  Paragloboside <=> nLc5Cer. UDP-N-acetyl-D-glucosamine + Paragloboside <=> UDP + nLc5Cer (R05975, EC 2.4.1.149). Catalysed by N-acetyllactosaminide beta-1,3-N-acetylglucosaminyltransferase: B3GNT2 (120237169); beta-1,3-N-acetylglucosaminyltransferase 3: B3GNT3 (120239150).
  nLc5Cer <=> nLc6Cer. UDP-D-galactose + nLc5Cer <=> UDP + nLc6Cer (R06033, EC 2.4.1.-). Catalysed by beta-1,4-galactosyltransferase 1: B4GALT1; beta-1,4-galactosyltransferase 3: B4GALT3; beta-1,4-galactosyltransferase 4: B4GALT4.
  nLc6Cer <=> (Gal)3 (Glc)1 (GlcNAc)3 (Cer)1. UDP-N-acetyl-D-glucosamine + nLc6Cer <=> UDP + G00077 (R06189, EC 2.4.1.150). Catalysed by N-acetyllactosaminide beta-1,6-N-acetylglucosaminyltransferase: GCNT2 (120231663), 120231665.
  Paragloboside <=> IV3Gala-nLc4-Cer. UDP-D-galactose + Paragloboside <=> UDP + IV3Gala-nLc4-Cer (R05978, EC 2.4.1.87). Catalysed by N-acetyllactosaminide 3-alpha-galactosyltransferase: GGTA1.
  IV3Gala-nLc4-Cer <=> Type II B antigen. GDP-L-fucose + IV3Gala-nLc4-Cer <=> GDP + Type II B antigen (R06027, EC 2.4.1.-). Catalysed by galactoside 2-L-fucosyltransferase 1/2: FUT2, 120240672, FUT1.
  Paragloboside <=> IV2Fuc-nLc4Cer. GDP-L-fucose + Paragloboside <=> GDP + IV2Fuc-nLc4Cer (R06024, EC 2.4.1.69). Catalysed by galactoside 2-L-fucosyltransferase 1/2: FUT2, 120240672, FUT1.
  IV2Fuc-nLc4Cer <=> Type II B antigen. UDP-D-galactose + IV2Fuc-nLc4Cer <=> UDP + Type II B antigen (R06029, EC 2.4.1.37). Catalysed by histo-blood group ABO system transferase: 120227623, 120227830.
  IV2Fuc-nLc4Cer <=> III3,IV2Fuc-nLc4Cer. GDP-L-fucose + IV2Fuc-nLc4Cer <=> GDP + III3,IV2Fuc-nLc4Cer (R06095, EC 2.4.1.152, 2.4.1.-). Catalysed by 4-galactosyl-N-acetylglucosaminide 3-alpha-L-fucosyltransferase: FUT9 (120224966); galactoside alpha-1,3-fucosyltransferase 4: FUT4 (120247185).
  Paragloboside <=> III3Fuc-nLc4Cer. GDP-L-fucose + Paragloboside <=> GDP + III3Fuc-nLc4Cer (R06025, EC 2.4.1.152, 2.4.1.-). Catalysed by 4-galactosyl-N-acetylglucosaminide 3-alpha-L-fucosyltransferase: FUT9; galactoside alpha-1,3-fucosyltransferase 4: FUT4.
  Paragloboside <=> IV4Gala-nLc4-Cer. UDP-D-galactose + Paragloboside <=> UDP + IV4Gala-nLc4-Cer (R11375, EC 2.4.1.228). Catalysed by lactosylceramide 4-alpha-galactosyltransferase: A4GALT.
  Paragloboside <=> PX2. UDP-N-acetyl-D-galactosamine + Paragloboside <=> UDP + PX2 (R11378, EC 2.4.1.79). Catalysed by galactosylgalactosylglucosylceramide beta-D-acetylgalactosaminyltransferase: B3GALNT1.
  L-Fucose <=> L-Fucono-1,5-lactone. L-Fucose + NAD+ <=> L-Fucono-1,5-lactone + NADH + H+ (R08926, EC 1.1.1.122). Catalysed by D-threo-aldose 1-dehydrogenase: HSD17B14.
  Dolichyl diphosphate <=> Dolichyl phosphate. Dolichyl diphosphate + H2O <=> Dolichyl phosphate + Orthophosphate (R01004, EC 3.6.1.43). Catalysed by dolichyldiphosphatase: DOLPP1 (120230190).
  Peptide <=> L-Proline. Peptide + H2O <=> L-Proline + Peptide (R00135, EC 3.4.11.5). Catalysed by cytosol aminopeptidase: LAP3.
  Pyridoxal <=> Pyridoxal phosphate. Pyridoxal phosphate + H2O <=> Pyridoxal + Orthophosphate (R00173, EC 3.1.3.74). Catalysed by pyridoxal phosphatase: PDXP; pyridoxal phosphate phosphatase PHOSPHO2: PHOSPHO2.
  P1,P3-Bis(5'-adenosyl) triphosphate <=> ADP. P1,P3-Bis(5'-adenosyl) triphosphate + H2O <=> ADP + AMP (R00187, EC 3.6.1.29). Catalysed by bis(5'-adenosyl)-triphosphatase: FHIT (120247688); ectonucleotide pyrophosphatase/phosphodiesterase family member 4: ENPP4 (120231191).
  4-Hydroxy-2-oxoglutarate <=> Glyoxylate. 4-Hydroxy-2-oxoglutarate <=> Pyruvate + Glyoxylate (R00470, EC 4.1.3.16). Catalysed by 4-hydroxy-2-oxoglutarate aldolase: HOGA1.
  L-Asparagine <=> L-Aspartate. L-Asparagine + H2O <=> L-Aspartate + Ammonia (R00485, EC 3.5.1.1). Catalysed by L-asparaginase / beta-aspartyl-peptidase: ASRGL1 (120226501).
  L-Asparagine <=> L-Aspartate. ATP + L-Aspartate + L-Glutamine + H2O <=> AMP + Diphosphate + L-Asparagine + L-Glutamate (R00578, EC 6.3.5.4). Catalysed by asparagine synthase (glutamine-hydrolysing): ASNS (120234411).
  ITP <=> IDP. ITP + H2O <=> IDP + Orthophosphate (R00719, EC 3.6.1.5). Catalysed by apyrase: ENTPD8, ENTPD1, ENTPD3.
  IDP <=> IMP. IDP + H2O <=> IMP + Orthophosphate (R00961, EC 3.6.1.5, 3.6.1.6, 3.6.1.64). Catalysed by apyrase: ENTPD8, ENTPD1, ENTPD3; ectonucleoside triphosphate diphosphohydrolase 5/6: ENTPD6, ENTPD5; soluble calcium-activated nucleotidase 1: CANT1; ectonucleoside triphosphate diphosphohydrolase 4: ENTPD4; U8 snoRNA-decapping enzyme: NUDT16 (120238464).
  ITP <=> IMP. ITP + H2O <=> IMP + Diphosphate (R00720, EC 3.6.1.66). Catalysed by XTP/dITP diphosphohydrolase: ITPA.
  ITP <=> IDP. ATP + IDP <=> ADP + ITP (R00722, EC 2.7.4.6). Catalysed by nucleoside-diphosphate kinase: NME4, 120229072, NME1, NME6, NME7, NME3; adenylate/nucleoside-diphosphate kinase: AK9.
  Ethanol <=> Acetaldehyde. Ethanol + NADP+ <=> Acetaldehyde + NADPH + H+ (R00746, EC 1.1.1.2). Catalysed by alcohol dehydrogenase (NADP+): AKR1A1.
  Ethanol <=> Acetaldehyde. Ethanol + NAD+ <=> Acetaldehyde + NADH + H+ (R00754, EC 1.1.1.1). Catalysed by S-(hydroxymethyl)glutathione dehydrogenase / alcohol dehydrogenase: 120231866, ADH5; alcohol dehydrogenase 1/7: 120246622; alcohol dehydrogenase 4: ADH4.
  D-Sorbitol <=> D-Fructose. D-Sorbitol + NAD+ <=> D-Fructose + NADH + H+ (R00875, EC 1.1.1.14). Catalysed by L-iditol 2-dehydrogenase: SORD.
  beta-Alanyl-L-arginine <=> beta-Alanine. ATP + L-Arginine + beta-Alanine <=> ADP + Orthophosphate + beta-Alanyl-L-arginine (R00912, EC 6.3.2.11). Catalysed by carnosine synthase: CARNS1.
  P1,P4-Bis(5'-uridyl) tetraphosphate <=> UTP. P1,P4-Bis(5'-uridyl) tetraphosphate + H2O <=> UTP + UMP (R00969, EC 3.6.1.17). Catalysed by bis(5'-nucleosidyl)-tetraphosphatase: NUDT2.
  Dolichyl phosphate D-mannose <=> GDP-mannose + Dolichyl phosphate. GDP-mannose + Dolichyl phosphate <=> GDP + Dolichyl phosphate D-mannose (R01009, EC 2.4.1.83). Catalysed by dolichol-phosphate mannosyltransferase: DPM1 (120230407); dolichol phosphate-mannose biosynthesis regulatory protein: DPM2; dolichol-phosphate mannosyltransferase subunit 3: DPM3 (120244738), 120247651.
  D-Ribose <=> D-Ribose 5-phosphate. ATP + D-Ribose <=> ADP + D-Ribose 5-phosphate (R01051, EC 2.7.1.15). Catalysed by ribokinase: RBKS (120235889).
  ADP-ribose <=> D-Ribose 5-phosphate. ADP-ribose + H2O <=> AMP + D-Ribose 5-phosphate (R01054, EC 3.6.1.13, 3.6.1.53). Catalysed by manganese-dependent ADP-ribose/CDP-alcohol diphosphatase: ADPRM (120231401); ADP-ribose diphosphatase / 8-oxo-dGDP phosphatase / ADP-D-ribose pyrophosphorylase: NUDT5 (120241086); ADP-ribose diphosphatase: NUDT9 (120227017).
  Histamine <=> L-Histidine. L-Histidine <=> Histamine + CO2 (R01167, EC 4.1.1.22). Catalysed by histidine decarboxylase: HDC (120235025).
  P1,P4-Bis(5'-guanosyl) tetraphosphate <=> GTP. P1,P4-Bis(5'-guanosyl) tetraphosphate + H2O <=> GTP + GMP (R01232, EC 3.6.1.17). Catalysed by bis(5'-nucleosidyl)-tetraphosphatase: NUDT2.
  2-Oxosuccinamate <=> Oxaloacetate. 2-Oxosuccinamate + H2O <=> Oxaloacetate + Ammonia (R00348, EC 3.5.1.3). Catalysed by omega-amidase: NIT2.
  Acyl-[acyl-carrier protein] <=> trans-2,3-Dehydroacyl-[acyl-carrier protein]. Acyl-[acyl-carrier protein] + NADP+ <=> trans-2,3-Dehydroacyl-[acyl-carrier protein] + NADPH + H+ (R01404, EC 1.3.1.-). Catalysed by fatty acid synthase, animal type: FASN; mitochondrial enoyl-[acyl-carrier protein] reductase / trans-2-enoyl-CoA reductase: MECR.
  D-Xylose <=> D-Xylonolactone. D-Xylose + NADP+ <=> D-Xylonolactone + NADPH + H+ (R01430, EC 1.1.1.179). Catalysed by dihydrodiol dehydrogenase / D-xylose 1-dehydrogenase (NADP): DHDH (120240202).
  D-Xylose <=> Xylitol. Xylitol + NADP+ <=> D-Xylose + NADPH + H+ (R01431, EC 1.1.1.21). Catalysed by aldehyde reductase: AKR1B1.
  Cob(I)alamin <=> Cobamide coenzyme. ATP + Cob(I)alamin <=> Triphosphate + Cobamide coenzyme (R01492, EC 2.5.1.17). Catalysed by cob(I)alamin adenosyltransferase: MMAB.
  Deoxycytidine <=> dCMP. dCMP + H2O <=> Deoxycytidine + Orthophosphate (R01664, EC 3.1.3.5, 3.1.3.89). Catalysed by 5'-nucleotidase: NT5C1B, NT5C1A, NT5C, NT5M, 120236853, NT5C2; 5'-deoxynucleotidase: HDDC2; 5'-nucleotidase: NT5E.
  Deoxycytidine <=> dCMP. ATP + Deoxycytidine <=> ADP + dCMP (R01666, EC 2.7.1.74). Catalysed by deoxycitidine/deoxyadenosine/deoxyguanosine kinase: DCK.
  Butanoic acid <=> Butanoyl-CoA. ATP + Butanoic acid + CoA <=> AMP + Diphosphate + Butanoyl-CoA (R01176, EC 6.2.1.2). Catalysed by medium-chain acyl-CoA synthetase: ACSM5 (120225628), ACSM3 (120232762), 120232776; medium-chain acyl-CoA ligase / lipoate-activating enzyme: 120225624, 120227120, 120227306, 120227575.
  Pyridoxal <=> 4-Pyridoxate. Pyridoxal + Oxygen + H2O <=> 4-Pyridoxate + Hydrogen peroxide (R01709, EC 1.2.3.1). Catalysed by aldehyde oxidase: AOX1.
  Pyridoxal <=> Pyridoxamine. Pyridoxamine + H2O + Oxygen <=> Pyridoxal + Ammonia + Hydrogen peroxide (R01710, EC 1.4.3.5). Catalysed by pyridoxamine 5'-phosphate oxidase: PNPO.
  Pyridoxal <=> Pyridoxine. Pyridoxine + Oxygen <=> Pyridoxal + Hydrogen peroxide (R01711, EC 1.4.3.5). Catalysed by pyridoxamine 5'-phosphate oxidase: PNPO.
  (R)-S-Lactoylglutathione <=> (R)-Lactate. (R)-S-Lactoylglutathione + H2O <=> Glutathione + (R)-Lactate (R01736, EC 3.1.2.6). Catalysed by hydroxyacylglutathione hydrolase: HAGH (120241515).
  D-Sorbitol <=> alpha-D-Glucose. D-Sorbitol + NADP+ <=> alpha-D-Glucose + NADPH + H+ (R01787, EC 1.1.1.21). Catalysed by aldehyde reductase: AKR1B1.
  Sedoheptulose <=> Sedoheptulose 7-phosphate. ATP + Sedoheptulose <=> ADP + Sedoheptulose 7-phosphate (R01844, EC 2.7.1.14). Catalysed by sedoheptulokinase: SHPK (120224753).
  D-Glucosamine <=> D-Glucosamine 6-phosphate. ATP + D-Glucosamine <=> ADP + D-Glucosamine 6-phosphate (R01961, EC 2.7.1.1). Catalysed by hexokinase: HK1, HKDC1, HK3, HK2.
  Histamine <=> Imidazole-4-acetaldehyde. Histamine + Oxygen + H2O <=> Imidazole-4-acetaldehyde + Ammonia + Hydrogen peroxide (R02150, EC 1.4.3.22). Catalysed by diamine oxidase: AOC1.
  Imidazole-4-acetaldehyde <=> Imidazole-4-acetate. Imidazole-4-acetaldehyde + NAD+ + H2O <=> Imidazole-4-acetate + NADH + H+ (R04065, EC 1.2.1.3). Catalysed by aldehyde dehydrogenase (NAD+): ALDH3A2, ALDH1B1, ALDH2, ALDH16A1; aldehyde dehydrogenase family 9 member A1: ALDH9A1; aldehyde dehydrogenase family 7 member A1: ALDH7A1.
  Histamine <=> N-Methylhistamine. S-Adenosyl-L-methionine + Histamine <=> S-Adenosyl-L-homocysteine + N-Methylhistamine (R02155, EC 2.1.1.8). Catalysed by histamine N-methyltransferase: HNMT (120220316).
  N-Methylhistamine <=> Methylimidazole acetaldehyde. N-Methylhistamine + H2O + Oxygen <=> Methylimidazole acetaldehyde + Ammonia + Hydrogen peroxide (R04674, EC 1.4.3.22, 1.4.3.4). Catalysed by monoamine oxidase: MAOA, MAOB; diamine oxidase: AOC1.
  Methylimidazole acetaldehyde <=> Methylimidazoleacetic acid. Methylimidazole acetaldehyde + NAD+ + H2O <=> Methylimidazoleacetic acid + NADH + H+ (R04996, EC 1.2.1.5). Catalysed by aldehyde dehydrogenase (NAD(P)+): ALDH3A1, ALDH3B2, ALDH3B1.
  5alpha-Pregnane-3,20-dione <=> Progesterone. 5alpha-Pregnane-3,20-dione + NADP+ <=> Progesterone + NADPH + H+ (R02208, EC 1.3.1.22). Catalysed by 3-oxo-5-alpha-steroid 4-dehydrogenase 1: SRD5A1; 3-oxo-5-alpha-steroid 4-dehydrogenase 2: SRD5A2; 3-oxo-5-alpha-steroid 4-dehydrogenase 3 / polyprenol reductase: SRD5A3.
  Prostaglandin H2 <=> Prostaglandin G2. Prostaglandin H2 + Acceptor + H2O <=> Prostaglandin G2 + Reduced acceptor (R00073, EC 1.14.99.1). Catalysed by prostaglandin-endoperoxide synthase 1: PTGS1 (120226939); prostaglandin-endoperoxide synthase 2: PTGS2 (120248734).
  Prostaglandin G2 <=> Arachidonate. Arachidonate + 2 Oxygen <=> Prostaglandin G2 (R01590, EC 1.14.99.1). Catalysed by prostaglandin-endoperoxide synthase 1: PTGS1; prostaglandin-endoperoxide synthase 2: PTGS2.
  Arachidonate <=> Phosphatidylcholine. Phosphatidylcholine + H2O <=> 1-Acyl-sn-glycero-3-phosphocholine + Arachidonate (R01317, EC 3.1.1.4). Catalysed by secretory phospholipase A2: PLA2G3, PLA2G2F, 120229754, PLA2G5, PLA2G2D, PLA2G2C, 120232702, PLA2G12B, PLA2G12A, PLA2G1B; phospholipase B1, membrane-associated: PLB1; cytosolic phospholipase A2: PLA2G4B, PLA2G4E, PLA2G4D, PLA2G4F, PLA2G4A; calcium-independent phospholipase A2: PLA2G6; HRAS-like suppressor 3: 120249171.
  Arachidonate <=> 12(S)-HPETE. Arachidonate + Oxygen <=> 12(S)-HPETE (R01596, EC 1.13.11.31). Catalysed by arachidonate 12-lipoxygenase: ALOX12 (120231410).
  12(S)-HPETE <=> Hepoxilin A3 (R07039, EC 5.4.4.7). Catalysed by hydroperoxy icosatetraenoate dehydratase/isomerase: ALOXE3 (120231419).
  12(S)-HPETE <=> Hepoxilin B3 (R07040, EC 5.4.4.7). Catalysed by hydroperoxy icosatetraenoate dehydratase/isomerase: ALOXE3.
  Arachidonate <=> 12(R)-HPETE. Arachidonate + Oxygen <=> 12(R)-HPETE (R07038, EC 1.13.11.-). Catalysed by arachidonate 12-lipoxygenase (R-type): ALOX12B (120231357).
  Arachidonate <=> 14,15-EET. Arachidonate + Oxygen + NADPH + H+ <=> 14,15-EET + NADP+ + H2O (R07048, EC 1.14.14.1). Catalysed by cytochrome P450 family 2 subfamily B: 120243430; cytochrome P450 family 2 subfamily C: 120230588, 120230589, 120230594; cytochrome P450 family 2 subfamily J: 120236077.
  14,15-EET <=> 14,15-DHET. 14,15-EET + H2O <=> 14,15-DHET (R07108, EC 3.3.2.10). Catalysed by soluble epoxide hydrolase / lipid-phosphate phosphatase: EPHX2.
  Arachidonate <=> 11,12-EET. Arachidonate + Oxygen + NADPH + H+ <=> 11,12-EET + NADP+ + H2O (R07050, EC 1.14.14.1). Catalysed by cytochrome P450 family 2 subfamily B: 120243430; cytochrome P450 family 2 subfamily C: 120230588, 120230589, 120230594; cytochrome P450 family 2 subfamily J: 120236077; long-chain fatty acid omega-monooxygenase: 120226329, 120227630, 120227720.
  11,12-EET <=> 11,12-DHET. 11,12-EET + H2O <=> 11,12-DHET (R07109, EC 3.3.2.10). Catalysed by soluble epoxide hydrolase / lipid-phosphate phosphatase: EPHX2.
  Arachidonate <=> 8,9-EET. Arachidonate + Oxygen + NADPH + H+ <=> 8,9-EET + NADP+ + H2O (R07051, EC 1.14.14.1). Catalysed by cytochrome P450 family 2 subfamily B: 120243430; cytochrome P450 family 2 subfamily C: 120230588, 120230589, 120230594; cytochrome P450 family 2 subfamily J: 120236077.
  8,9-EET <=> 8,9-DHET. 8,9-EET + H2O <=> 8,9-DHET (R07110, EC 3.3.2.10). Catalysed by soluble epoxide hydrolase / lipid-phosphate phosphatase: EPHX2.
  Arachidonate <=> 5,6-EET. Arachidonate + Oxygen + NADPH + H+ <=> 5,6-EET + NADP+ + H2O (R07052, EC 1.14.14.1). Catalysed by cytochrome P450 family 2 subfamily B: 120243430; cytochrome P450 family 2 subfamily C: 120230588, 120230589, 120230594; cytochrome P450 family 2 subfamily J: 120236077.
  5,6-EET <=> 5,6-DHET. 5,6-EET + H2O <=> 5,6-DHET (R07111, EC 3.3.2.10). Catalysed by soluble epoxide hydrolase / lipid-phosphate phosphatase: EPHX2.
  Arachidonate <=> 8(S)-HPETE. Arachidonate + Oxygen <=> 8(S)-HPETE (R07053, EC 1.13.11.-). Catalysed by arachidonate 15-lipoxygenase (second type) / 8-lipoxygenase (S-type): ALOX15B (120231436).
  Prostaglandin H2 <=> Prostaglandin I2 (R02267, EC 5.3.99.4). Catalysed by prostacyclin synthase: PTGIS (120230439).
  Prostaglandin D2 <=> Prostaglandin H2. Prostaglandin H2 <=> Prostaglandin D2 (R02266, EC 5.3.99.2). Catalysed by prostaglandin-H2 D-isomerase: PTGDS (120226456); prostaglandin-H2 D-isomerase / glutathione transferase: HPGDS.
  Thromboxane A2 <=> Prostaglandin H2. Prostaglandin H2 <=> Thromboxane A2 (R02268, EC 5.3.99.5). Catalysed by thromboxane-A synthase: TBXAS1 (120233009).
  Nicotinamide-beta-riboside <=> Nicotinamide. Nicotinamide-beta-riboside + Orthophosphate <=> Nicotinamide + alpha-D-Ribose 1-phosphate (R02294, EC 2.4.2.1). Catalysed by purine-nucleoside phosphorylase: 120227649, PNP.
  Nicotinamide-beta-riboside <=> Nicotinamide D-ribonucleotide. Nicotinamide D-ribonucleotide + H2O <=> Nicotinamide-beta-riboside + Orthophosphate (R02323, EC 3.1.3.5). Catalysed by 5'-nucleotidase: NT5C1B, NT5C1A, NT5C, NT5M, 120236853, NT5C2; 5'-nucleotidase: NT5E.
  Nicotinamide D-ribonucleotide <=> NAD+. NAD+ + H2O <=> AMP + Nicotinamide D-ribonucleotide (R00103, EC 3.6.1.22, 3.6.1.9). Catalysed by ectonucleotide pyrophosphatase/phosphodiesterase family member 1/3: ENPP3, ENPP1; NAD+ diphosphatase: NUDT12, NUDT13.
  Nicotinamide D-ribonucleotide <=> NAD+. ATP + Nicotinamide D-ribonucleotide <=> Diphosphate + NAD+ (R00137, EC 2.7.7.1, 2.7.7.18). Catalysed by nicotinamide mononucleotide adenylyltransferase: NMNAT3, NMNAT1, NMNAT2.
  Nicotinamide D-ribonucleotide <=> Nicotinamide. Nicotinamide D-ribonucleotide + Diphosphate <=> Nicotinamide + 5-Phospho-alpha-D-ribose 1-diphosphate (R01271, EC 2.4.2.12). Catalysed by nicotinamide phosphoribosyltransferase: NAMPT (120243576).
  Nicotinamide-beta-riboside <=> Nicotinamide D-ribonucleotide. ATP + Nicotinamide-beta-riboside <=> ADP + Nicotinamide D-ribonucleotide (R02324, EC 2.7.1.22). Catalysed by nicotinamide/nicotinate riboside kinase: NMRK1.
  Bilirubin <=> Bilirubin beta-diglucuronide. 2 UDP-glucuronate + Bilirubin <=> 2 UDP + Bilirubin beta-diglucuronide (R02389, EC 2.4.1.17). Catalysed by glucuronosyltransferase: 120222184, 120233357, 120233379, 120244970.
  Bilirubin <=> Biliverdin. Bilirubin + NAD+ <=> Biliverdin + NADH + H+ (R02391, EC 1.3.1.24). Catalysed by biliverdin reductase: BLVRA (120234066); biliverdin reductase / flavin reductase: BLVRB (120240932).
  Bilirubin <=> Biliverdin. Bilirubin + NADP+ <=> Biliverdin + NADPH + H+ (R02393, EC 1.3.1.24). Catalysed by biliverdin reductase: BLVRA; biliverdin reductase / flavin reductase: BLVRB.
  Cysteamine <=> Hypotaurine. Cysteamine + Oxygen <=> Hypotaurine (R02467, EC 1.13.11.19). Catalysed by cysteamine dioxygenase: ADO (120247451).
  Deoxycytidine <=> Deoxyuridine. Deoxycytidine + H2O <=> Deoxyuridine + Ammonia (R02485, EC 3.5.4.5). Catalysed by cytidine deaminase: CDA.
  Deoxyuridine <=> dUMP. ATP + Deoxyuridine <=> ADP + dUMP (R02099, EC 2.7.1.21). Catalysed by thymidine kinase: TK2, TK1.
  Deoxyuridine <=> dUMP. dUMP + H2O <=> Deoxyuridine + Orthophosphate (R02102, EC 3.1.3.5, 3.1.3.89). Catalysed by 5'-nucleotidase: NT5C1B, NT5C1A, NT5C, NT5M, 120236853, NT5C2; 5'-deoxynucleotidase: HDDC2; 5'-nucleotidase: NT5E.
  Deoxyuridine <=> Uracil. Deoxyuridine + Orthophosphate <=> Uracil + 2-Deoxy-D-ribose 1-phosphate (R02484, EC 2.4.2.3, 2.4.2.1). Catalysed by uridine phosphorylase: UPP1, UPP2; purine-nucleoside phosphorylase: 120227649, PNP.
  (R)-Lactaldehyde <=> Methylglyoxal. (R)-Lactaldehyde + NAD+ <=> Methylglyoxal + NADH + H+ (R02527, EC 1.1.1.79). Catalysed by glyoxylate/hydroxypyruvate reductase: GRHPR.
  (R)-S-Lactoylglutathione <=> Methylglyoxal. (R)-S-Lactoylglutathione <=> Glutathione + Methylglyoxal (R02530, EC 4.4.1.5). Catalysed by lactoylglutathione lyase: GLO1 (120233845).
  Prostaglandin F2alpha <=> Prostaglandin E2. Prostaglandin F2alpha + NADP+ <=> Prostaglandin E2 + NADPH + H+ (R02581, EC 1.1.1.184, 1.1.1.189). Catalysed by carbonyl reductase 1: 120229760, 120229888, 120229905, 120229943; carbonyl reductase 2: 120228267; carbonyl reductase 3: CBR3 (120229466).
  Prostaglandin E2 <=> Prostaglandin H2. Prostaglandin H2 <=> Prostaglandin E2 (R02265, EC 5.3.99.3). Catalysed by microsomal prostaglandin-E synthase 2: PTGES2 (120230199); microsomal prostaglandin-E synthase 1: PTGES (120230158); cytosolic prostaglandin-E synthase: PTGES3 (120219929).
  N-Trimethyl-2-aminoethylphosphonate <=> CMP-N-trimethyl-2-aminoethylphosphonate. CTP + N-Trimethyl-2-aminoethylphosphonate <=> Diphosphate + CMP-N-trimethyl-2-aminoethylphosphonate (R02590, EC 2.7.7.15). Catalysed by choline-phosphate cytidylyltransferase: PCYT1A, PCYT1B.
  CMP-N-trimethyl-2-aminoethylphosphonate <=> Diacylglyceryl-N-trimethyl-2-aminoethylphosphonate. CMP-N-trimethyl-2-aminoethylphosphonate + 1,2-Diacyl-sn-glycerol <=> CMP + Diacylglyceryl-N-trimethyl-2-aminoethylphosphonate (R04922, EC 2.7.8.2). Catalysed by diacylglycerol cholinephosphotransferase: CHPT1; choline/ethanolamine phosphotransferase: CEPT1.
  beta-D-Fructose 2,6-bisphosphate <=> beta-D-Fructose 6-phosphate. beta-D-Fructose 2,6-bisphosphate + H2O <=> beta-D-Fructose 6-phosphate + Orthophosphate (R02731, EC 3.1.3.46). Catalysed by 6-phosphofructo-2-kinase / fructose-2,6-biphosphatase 3: PFKFB3 (120237187); fructose-2,6-bisphosphatase: TIGAR (120247745).
  beta-D-Fructose 6-phosphate <=> alpha-D-Glucose 6-phosphate. alpha-D-Glucose 6-phosphate <=> beta-D-Fructose 6-phosphate (R02740, EC 5.3.1.9). Catalysed by glucose-6-phosphate isomerase: GPI.
  2-Deoxy-D-ribose 1-phosphate <=> 2-Deoxy-D-ribose 5-phosphate (R02749, EC 5.4.2.7). Catalysed by phosphoglucomutase / phosphopentomutase: PGM2.
  2-Deoxy-D-ribose 5-phosphate <=> D-Glyceraldehyde 3-phosphate. 2-Deoxy-D-ribose 5-phosphate <=> D-Glyceraldehyde 3-phosphate + Acetaldehyde (R01066, EC 4.1.2.4). Catalysed by deoxyribose-phosphate aldolase: DERA (120240059).
  2-Deoxy-D-ribose 5-phosphate <=> Deoxyribose. 2-Deoxy-D-ribose 5-phosphate + ADP <=> Deoxyribose + ATP (R02750, EC 2.7.1.15). Catalysed by ribokinase: RBKS.
  3-Oxoacyl-[acyl-carrier protein] <=> (3R)-3-Hydroxyacyl-[acyl-carrier protein]. (3R)-3-Hydroxyacyl-[acyl-carrier protein] + NADP+ <=> 3-Oxoacyl-[acyl-carrier protein] + NADPH + H+ (R02767, EC 1.1.1.-). Catalysed by carbonyl reductase 4 / 3-oxoacyl-[acyl-carrier protein] reductase beta subunit: CBR4.
  (3R)-3-Hydroxyacyl-[acyl-carrier protein] <=> trans-2,3-Dehydroacyl-[acyl-carrier protein]. (3R)-3-Hydroxyacyl-[acyl-carrier protein] <=> trans-2,3-Dehydroacyl-[acyl-carrier protein] + H2O (R10208, EC 4.2.1.-). Catalysed by 3-hydroxyacyl-thioester dehydratase, animal type: HTD2.
  P1,P4-Bis(5'-xanthosyl) tetraphosphate <=> XTP. P1,P4-Bis(5'-xanthosyl) tetraphosphate + H2O <=> XTP + Xanthosine 5'-phosphate (R02805, EC 3.6.1.17). Catalysed by bis(5'-nucleosidyl)-tetraphosphatase: NUDT2.
  XTP <=> Xanthosine 5'-phosphate. XTP + H2O <=> Xanthosine 5'-phosphate + Diphosphate (R02720, EC 3.6.1.66). Catalysed by XTP/dITP diphosphohydrolase: ITPA.
  21-Deoxycortisol <=> Cortisol. 21-Deoxycortisol + [Reduced NADPH---hemoprotein reductase] + Oxygen <=> Cortisol + [Oxidized NADPH---hemoprotein reductase] + H2O (R02838, EC 1.14.14.16). Catalysed by steroid 21-monooxygenase: 120221929.
  5-Hydroxyindoleacetaldehyde <=> Serotonin. Serotonin + H2O + Oxygen <=> 5-Hydroxyindoleacetaldehyde + Ammonia + Hydrogen peroxide (R02908, EC 1.4.3.4). Catalysed by monoamine oxidase: MAOA, MAOB.
  Pantetheine <=> Pantetheine 4'-phosphate. ATP + Pantetheine <=> ADP + Pantetheine 4'-phosphate (R02971, EC 2.7.1.33). Catalysed by type II pantothenate kinase: PANK2, PANK3, PANK1.
  Pantetheine <=> Pantothenate. Pantetheine + H2O <=> Pantothenate + Cysteamine (R02973, EC 3.5.1.92). Catalysed by pantetheine hydrolase: VNN1 (120238345).
  Leukotriene B4 <=> Leukotriene A4. Leukotriene A4 + H2O <=> Leukotriene B4 (R03057, EC 3.3.2.6). Catalysed by leukotriene-A4 hydrolase: LTA4H (120234647).
  Leukotriene A4 <=> 5(S)-HPETE. 5(S)-HPETE <=> Leukotriene A4 + H2O (R03058, EC 1.13.11.34). Catalysed by arachidonate 5-lipoxygenase: ALOX5 (120232804).
  5(S)-HPETE <=> Arachidonate. Arachidonate + Oxygen <=> 5(S)-HPETE (R01595, EC 1.13.11.34). Catalysed by arachidonate 5-lipoxygenase: ALOX5.
  5(S)-HPETE <=> 5(S)-HETE. 2 Glutathione + 5(S)-HPETE <=> Glutathione disulfide + 5(S)-HETE + H2O (R07034, EC 1.11.1.12). Catalysed by phospholipid-hydroperoxide glutathione peroxidase: GPX4.
  Leukotriene C4 <=> Leukotriene A4. Leukotriene A4 + Glutathione <=> Leukotriene C4 (R03059, EC 4.4.1.20). Catalysed by leukotriene-C4 synthase: LTC4S (120245668).
  3-Mercaptolactate <=> Mercaptopyruvate. 3-Mercaptolactate + NAD+ <=> Mercaptopyruvate + NADH + H+ (R03104, EC 1.1.1.27). Catalysed by L-lactate dehydrogenase: 120223191, 120225933, LDHAL6B, LDHA, 120234812, LDHB.
  N-Formyl-L-aspartate <=> L-Aspartate. N-Formyl-L-aspartate + H2O <=> Formate + L-Aspartate (R00526, EC 3.5.1.15). Catalysed by aspartoacylase: ASPA.
  4-Trimethylammoniobutanal <=> 4-Trimethylammoniobutanoate. 4-Trimethylammoniobutanal + NAD+ + H2O <=> 4-Trimethylammoniobutanoate + NADH + H+ (R03283, EC 1.2.1.3, 1.2.1.47). Catalysed by aldehyde dehydrogenase (NAD+): ALDH3A2, ALDH1B1, ALDH2, ALDH16A1; aldehyde dehydrogenase family 9 member A1: ALDH9A1; aldehyde dehydrogenase family 7 member A1: ALDH7A1.
  4-Trimethylammoniobutanoate <=> Carnitine. 4-Trimethylammoniobutanoate + 2-Oxoglutarate + Oxygen <=> Carnitine + Succinate + CO2 (R02397, EC 1.14.11.1). Catalysed by gamma-butyrobetaine dioxygenase: BBOX1 (120220101).
  D-myo-Inositol 1,3-bisphosphate <=> Inositol 1-phosphate. D-myo-Inositol 1,3-bisphosphate + H2O <=> Inositol 1-phosphate + Orthophosphate (R03330, EC 3.1.3.64). Catalysed by myotubularin: MTM1.
  Protein lysine <=> Procollagen 5-hydroxy-L-lysine. Protein lysine + 2-Oxoglutarate + Oxygen <=> Procollagen 5-hydroxy-L-lysine + Succinate + CO2 (R03376, EC 1.14.11.4). Catalysed by procollagen-lysine,2-oxoglutarate 5-dioxygenase 1: PLOD1 (120226658); procollagen-lysine,2-oxoglutarate 5-dioxygenase 2: PLOD2 (120219644); lysyl hydroxylase/galactosyltransferase/glucosyltransferase: PLOD3 (120239329).
  Procollagen 5-hydroxy-L-lysine <=> 5-(D-Galactosyloxy)-L-lysine-procollagen. UDP-alpha-D-galactose + Procollagen 5-hydroxy-L-lysine <=> UDP + 5-(D-Galactosyloxy)-L-lysine-procollagen (R03380, EC 2.4.1.50). Catalysed by collagen beta-1,O-galactosyltransferase: COLGALT1 (120239197), COLGALT2 (120245826); lysyl hydroxylase/galactosyltransferase/glucosyltransferase: PLOD3.
  L-Hydroxylysine <=> 5-Phosphooxy-L-lysine. GTP + L-Hydroxylysine <=> GDP + 5-Phosphooxy-L-lysine (R03378, EC 2.7.1.81). Catalysed by hydroxylysine kinase: HYKK (120220146).
  5-Phosphooxy-L-lysine <=> L-2-Aminoadipate 6-semialdehyde. 5-Phosphooxy-L-lysine + H2O <=> L-2-Aminoadipate 6-semialdehyde + Ammonia + Orthophosphate (R10270, EC 4.2.3.134). Catalysed by 5-phosphonooxy-L-lysine phospho-lyase: PHYKPL (120246965).
  1-(1-Alkenyl)-sn-glycero-3-phosphoethanolamine <=> sn-Glycero-3-phosphoethanolamine. 1-(1-Alkenyl)-sn-glycero-3-phosphoethanolamine + H2O <=> Aldehyde + sn-Glycero-3-phosphoethanolamine (R03415, EC 3.3.2.2). Catalysed by alkenylglycerophosphocholine hydrolase: TMEM86A (120234801), TMEM86B (120239689).
  N6,N6,N6-Trimethyl-L-lysine <=> (3S)-3-Hydroxy-N6,N6,N6-trimethyl-L-lysine. N6,N6,N6-Trimethyl-L-lysine + 2-Oxoglutarate + Oxygen <=> (3S)-3-Hydroxy-N6,N6,N6-trimethyl-L-lysine + Succinate + CO2 (R03451, EC 1.14.11.8). Catalysed by trimethyllysine dioxygenase: TMLHE (120227179).
  1D-myo-Inositol 3,4,5,6-tetrakisphosphate <=> 1D-myo-Inositol 1,3,4,5,6-pentakisphosphate. ATP + 1D-myo-Inositol 3,4,5,6-tetrakisphosphate <=> ADP + 1D-myo-Inositol 1,3,4,5,6-pentakisphosphate (R03479, EC 2.7.1.134). Catalysed by inositol-1,3,4-trisphosphate 5/6-kinase / inositol-tetrakisphosphate 1-kinase: ITPK1.
  Phylloquinone <=> Vitamin K1 epoxide. Phylloquinone + Oxidized dithiothreitol + H2O <=> Vitamin K1 epoxide + Dithiothreitol (R03511, EC 1.17.4.4). Catalysed by vitamin-K-epoxide reductase (warfarin-sensitive): VKORC1L1 (120235669), VKORC1 (120242261).
  Vitamin K1 epoxide <=> Phylloquinol. Gla protein + Vitamin K1 epoxide + H2O <=> Gla protein precursor + Phylloquinol + CO2 + Oxygen (R05144, EC 4.1.1.90). Catalysed by vitamin K-dependent gamma-carboxylase: GGCX (120220500).
  2-Hydroxyglutarate <=> 2-Oxoglutarate. 2-Hydroxyglutarate + FAD <=> 2-Oxoglutarate + FADH2 (R03534, EC 1.1.99.2). Catalysed by 2-hydroxyglutarate dehydrogenase: L2HGDH (120220283).
  Carbamate <=> Carbamoyl phosphate. ATP + Carbamate <=> ADP + Carbamoyl phosphate (R01395, EC 6.3.5.5). Catalysed by carbamoyl-phosphate synthase / aspartate carbamoyltransferase / dihydroorotase: CAD.
  L-Selenocysteine <=> L-Alanine + Hydrogen selenide. L-Selenocysteine + Reduced acceptor <=> Hydrogen selenide + L-Alanine + Acceptor (R03599, EC 4.4.1.16). Catalysed by selenocysteine lyase: SCLY (120229504).
  Hydrogen selenide <=> Selenophosphoric acid. ATP + Hydrogen selenide + H2O <=> AMP + Selenophosphoric acid + Orthophosphate (R03595, EC 2.7.9.3). Catalysed by selenide, water dikinase: SEPHS1 (120236914), SEPHS2 (120242206).
  Selenophosphoric acid <=> L-Selenocysteinyl-tRNA(Sec). O-Phosphoseryl-tRNA(Sec) + Selenophosphoric acid + H2O <=> L-Selenocysteinyl-tRNA(Sec) + 2 Orthophosphate (R08224, EC 2.9.1.2). Catalysed by O-phospho-L-seryl-tRNASec:L-selenocysteinyl-tRNA synthase: SEPSECS (120234707).
  (9Z,11E)-(13S)-13-Hydroperoxyoctadeca-9,11-dienoic acid <=> Linoleate. Linoleate + Oxygen <=> (9Z,11E)-(13S)-13-Hydroperoxyoctadeca-9,11-dienoic acid (R03626, EC 1.13.11.33). Catalysed by arachidonate 15-lipoxygenase: 120227740.

This pathway is Metabolic pathways - Hyaena hyaena (striped hyena).
KEGG pathway hhv01100
